Transport, extracellular in Lactobacillus ultunensis DSM 16047
Subsystem of AGORA 1.03 Lactobacillus ultunensis DSM 16047, a genome-scale metabolic model of Lactobacillus ultunensis DSM 16047. It holds 121 reactions and 101 genes.

- acetaldehyde [extracellular space] ⇌ acetaldehyde [cytosol]. Acetaldehyde Reversible Transport, no gene assigned.
- N-acetyl-D-glucosamine [extracellular space] + Phosphoenolpyruvate [cytosol] → N-acetyl-D-glucosamine 6-phosphate(2-) [cytosol] + pyruvate [cytosol]. N-Acetyl-D-glucosamine transport via PEP:Pyr PTS, encoded by 525365.3.peg.666 and 525365.3.peg.695 and 525365.3.peg.696.
- acetate [extracellular space] + H+ [extracellular space] ⇌ acetate [cytosol] + H+ [cytosol]. Acetate Reversible Transport via Proton Symport, no gene assigned.
- Adenosine [extracellular space] + H+ [extracellular space] ⇌ Adenosine [cytosol] + H+ [cytosol]. Adenosine Transport Cnt3, no gene assigned.
- L-alanyl-L-aspartate [extracellular space] + ATP [cytosol] + H2O [cytosol] → ADP [cytosol] + L-alanyl-L-aspartate [cytosol] + H+ [cytosol] + phosphate [cytosol]. L-alanyl-L-aspartate transport via ABC system, encoded by (525365.3.peg.110 and 525365.3.peg.111 and 525365.3.peg.113 and 525365.3.peg.114 and 525365.3.peg.115) or 525365.3.peg.1413 or 525365.3.peg.1437 or 525365.3.peg.1605 or (525365.3.peg.1623 and 525365.3.peg.1624 and 525365.3.peg.1627 and 525365.3.peg.1628 and 525365.3.peg.1629) or 525365.3.peg.408 or 525365.3.peg.527 or 525365.3.peg.991.
- L-alanyl-L-glutamine [extracellular space] + ATP [cytosol] + H2O [cytosol] → ADP [cytosol] + L-alanyl-L-glutamine [cytosol] + H+ [cytosol] + phosphate [cytosol]. L-alanyl-L-glutamine transport via ABC system, encoded by (525365.3.peg.110 and 525365.3.peg.111 and 525365.3.peg.113 and 525365.3.peg.114 and 525365.3.peg.115) or 525365.3.peg.1413 or 525365.3.peg.1437 or 525365.3.peg.1605 or (525365.3.peg.1623 and 525365.3.peg.1624 and 525365.3.peg.1627 and 525365.3.peg.1628 and 525365.3.peg.1629) or 525365.3.peg.408 or 525365.3.peg.527 or 525365.3.peg.991.
- L-alanyl-L-glutamate [extracellular space] + ATP [cytosol] + H2O [cytosol] → ADP [cytosol] + L-alanyl-L-glutamate [cytosol] + H+ [cytosol] + phosphate [cytosol]. L-alanyl-L-glutamate transport via ABC system, encoded by (525365.3.peg.110 and 525365.3.peg.111 and 525365.3.peg.113 and 525365.3.peg.114 and 525365.3.peg.115) or 525365.3.peg.1413 or 525365.3.peg.1437 or 525365.3.peg.1605 or (525365.3.peg.1623 and 525365.3.peg.1624 and 525365.3.peg.1627 and 525365.3.peg.1628 and 525365.3.peg.1629) or 525365.3.peg.408 or 525365.3.peg.527 or 525365.3.peg.991.
- L-alanylglycine [extracellular space] + ATP [cytosol] + H2O [cytosol] → ADP [cytosol] + L-alanylglycine [cytosol] + H+ [cytosol] + phosphate [cytosol]. L-alanylglycine transport via ABC system, encoded by (525365.3.peg.110 and 525365.3.peg.111 and 525365.3.peg.113 and 525365.3.peg.114 and 525365.3.peg.115) or 525365.3.peg.1413 or 525365.3.peg.1437 or 525365.3.peg.1605 or (525365.3.peg.1623 and 525365.3.peg.1624 and 525365.3.peg.1627 and 525365.3.peg.1628 and 525365.3.peg.1629) or 525365.3.peg.408 or 525365.3.peg.527 or 525365.3.peg.991.
- L-alanyl-L-histidine [extracellular space] + ATP [cytosol] + H2O [cytosol] → ADP [cytosol] + L-alanyl-L-histidine [cytosol] + H+ [cytosol] + phosphate [cytosol]. L-alanyl-L-histidine transport via ABC system, encoded by (525365.3.peg.110 and 525365.3.peg.111 and 525365.3.peg.113 and 525365.3.peg.114 and 525365.3.peg.115) or 525365.3.peg.1413 or 525365.3.peg.1437 or 525365.3.peg.1605 or (525365.3.peg.1623 and 525365.3.peg.1624 and 525365.3.peg.1627 and 525365.3.peg.1628 and 525365.3.peg.1629) or 525365.3.peg.408 or 525365.3.peg.527 or 525365.3.peg.991.
- L-alanyl-L-leucine [extracellular space] + ATP [cytosol] + H2O [cytosol] → ADP [cytosol] + L-alanyl-L-leucine [cytosol] + H+ [cytosol] + phosphate [cytosol]. L-alanyl-L-leucine transport via ABC system, encoded by (525365.3.peg.110 and 525365.3.peg.111 and 525365.3.peg.113 and 525365.3.peg.114 and 525365.3.peg.115) or 525365.3.peg.1413 or 525365.3.peg.1437 or 525365.3.peg.1605 or (525365.3.peg.1623 and 525365.3.peg.1624 and 525365.3.peg.1627 and 525365.3.peg.1628 and 525365.3.peg.1629) or 525365.3.peg.408 or 525365.3.peg.527 or 525365.3.peg.991.
- L-alanyl-L-threonine [extracellular space] + ATP [cytosol] + H2O [cytosol] → ADP [cytosol] + L-alanyl-L-threonine [cytosol] + H+ [cytosol] + phosphate [cytosol]. L-alanyl-L-threonine transport via ABC system, encoded by (525365.3.peg.110 and 525365.3.peg.111 and 525365.3.peg.113 and 525365.3.peg.114 and 525365.3.peg.115) or 525365.3.peg.1413 or 525365.3.peg.1437 or 525365.3.peg.1605 or (525365.3.peg.1623 and 525365.3.peg.1624 and 525365.3.peg.1627 and 525365.3.peg.1628 and 525365.3.peg.1629) or 525365.3.peg.408 or 525365.3.peg.527 or 525365.3.peg.991.
- L-alanine [extracellular space] + H+ [extracellular space] ⇌ L-alanine [cytosol] + H+ [cytosol]. L-Alanine Reversible Transport via Proton Symport, no gene assigned.
- Arbutin [extracellular space] + Phosphoenolpyruvate [cytosol] → Arbutin 6-phosphate [cytosol] + pyruvate [cytosol]. arbutin transport via PEP:Pyr PTS, encoded by (525365.3.peg.383 and 525365.3.peg.695 and 525365.3.peg.696) or (525365.3.peg.695 and 525365.3.peg.696 and 525365.3.peg.771).
- L-arabinose [extracellular space] + ATP [cytosol] + H2O [cytosol] → ADP [cytosol] + L-arabinose [cytosol] + H+ [cytosol] + phosphate [cytosol]. L-arabinose transport via ABC system (EC 3.6.3.17), encoded by (525365.3.peg.1461 and 525365.3.peg.1462 and 525365.3.peg.1463 and 525365.3.peg.1464 and 525365.3.peg.1480) or 525365.3.peg.1484.
- L-argininium(1+) [extracellular space] + H+ [extracellular space] ⇌ L-argininium(1+) [cytosol] + H+ [cytosol]. L-arganine reversible transport via proton symport, no gene assigned.
- Arsenobetaine [extracellular space] + ATP [cytosol] + H2O [cytosol] → ADP [cytosol] + Arsenobetaine [cytosol] + H+ [cytosol] + phosphate [cytosol]. arsenobetaine transport in via ABC system, encoded by 525365.3.peg.453 or 525365.3.peg.501.
- L-asparagine [extracellular space] + H+ [extracellular space] ⇌ L-asparagine [cytosol] + H+ [cytosol]. L-asparagine reversible transport via proton symport, no gene assigned.
- L-aspartate(1-) [extracellular space] + H+ [extracellular space] ⇌ L-aspartate(1-) [cytosol] + H+ [cytosol]. L-aspartate reversible transport via proton symport, no gene assigned.
- ATP [cytosol] + calcium(2+) [extracellular space] + H2O [cytosol] → ADP [cytosol] + calcium(2+) [cytosol] + H+ [cytosol] + phosphate [cytosol]. calcium transport via ABC system (EC 3.6.3, 3.6.3.8), no gene assigned.
- ATP [cytosol] + Cadmium [cytosol] + H2O [cytosol] → ADP [cytosol] + Cadmium [extracellular space] + H+ [cytosol] + phosphate [cytosol]. cadmium transport out via ABC system (EC 3.6.3.3, 3.6.3.46), encoded by 525365.3.peg.1137.
- Cadmium [cytosol] + H+ [extracellular space] + potassium [extracellular space] ⇌ Cadmium [extracellular space] + H+ [cytosol] + potassium [cytosol]. cadmium transport out via antiport, reversible, encoded by 525365.3.peg.1792.
- potassium [extracellular space] ⇌ potassium [cytosol]. potassium transport via uniport reversible (facilitated diffusion), encoded by 525365.3.peg.1903.
- H+ [extracellular space] + potassium [cytosol] → H+ [cytosol] + potassium [extracellular space]. potassium proton antiporter irreversible, encoded by 525365.3.peg.303 and 525365.3.peg.304.
- H+ [extracellular space] + potassium [extracellular space] + Zinc [cytosol] ⇌ H+ [cytosol] + potassium [cytosol] + Zinc [extracellular space]. Zinc transport out via antiport, encoded by 525365.3.peg.1792.
- ATP [cytosol] + H2O [cytosol] + Zinc [extracellular space] → ADP [cytosol] + H+ [cytosol] + phosphate [cytosol] + Zinc [cytosol]. zinc transport via ABC system (EC 3.6.3.5), encoded by 525365.3.peg.1186 and 525365.3.peg.900 and 525365.3.peg.901 and 525365.3.peg.902.
- cellobiose [extracellular space] + Phosphoenolpyruvate [cytosol] → 6-Phospho-beta-D-glucosyl-(1,4)-D-glucose [cytosol] + pyruvate [cytosol]. cellobiose transport via PEPPyr PTS, encoded by 525365.3.peg.1575 and 525365.3.peg.1679 and 525365.3.peg.1680 and 525365.3.peg.1721 and 525365.3.peg.190 and 525365.3.peg.191 and 525365.3.peg.193 and 525365.3.peg.198 and 525365.3.peg.370 and 525365.3.peg.386.
- ATP [cytosol] + L-cysteinylglycine [extracellular space] + H2O [cytosol] → ADP [cytosol] + L-cysteinylglycine [cytosol] + H+ [cytosol] + phosphate [cytosol]. L-cysteinylglycine transport via ABC system, encoded by (525365.3.peg.110 and 525365.3.peg.111 and 525365.3.peg.113 and 525365.3.peg.114 and 525365.3.peg.115) or 525365.3.peg.1413 or 525365.3.peg.1437 or 525365.3.peg.1605 or (525365.3.peg.1623 and 525365.3.peg.1624 and 525365.3.peg.1627 and 525365.3.peg.1628 and 525365.3.peg.1629) or 525365.3.peg.408 or 525365.3.peg.527 or 525365.3.peg.991.
- CO2 [extracellular space] ⇌ CO2 [cytosol]. CO2 Transporter via Diffusion, no gene assigned.
- ATP [cytosol] + crotonobetaine [extracellular space] + H2O [cytosol] → ADP [cytosol] + crotonobetaine [cytosol] + H+ [cytosol] + phosphate [cytosol]. Crotono-betaine ABC transport, encoded by 525365.3.peg.453 or 525365.3.peg.501.
- L-cysteine [extracellular space] + H+ [extracellular space] ⇌ L-cysteine [cytosol] + H+ [cytosol]. L-cysteine reversible transport via proton symport, no gene assigned.
- ATP [cytosol] + Co2+ [extracellular space] + H2O [cytosol] → ADP [cytosol] + Co2+ [cytosol] + H+ [cytosol] + phosphate [cytosol]. Cobalt transport via ABC system, no gene assigned.
- D-alanine [extracellular space] + H+ [extracellular space] ⇌ D-alanine [cytosol] + H+ [cytosol]. D-Alanine Transport via Proton Symport, encoded by 525365.3.peg.7 or 525365.3.peg.7 or 525365.3.peg.786 or 525365.3.peg.786.
- laurate [extracellular space] ⇌ laurate [cytosol]. Fatty acid (dodecanoate) transport via facilitated irreversible diffusion, no gene assigned.
- ATP [cytosol] + Dextrin [extracellular space] + H2O [cytosol] → ADP [cytosol] + Dextrin [cytosol] + H+ [cytosol] + phosphate [cytosol]. Dextrin uptake via ABC transporter, no gene assigned.
- H+ [extracellular space] + D-serine [extracellular space] ⇌ H+ [cytosol] + D-serine [cytosol]. d_Serine transport via proton symport, encoded by 525365.3.peg.7 or 525365.3.peg.786.
- H+ [extracellular space] + (R)-lactate [extracellular space] ⇌ H+ [cytosol] + (R)-lactate [cytosol]. D-Lactate Transport via Proton Symport, no gene assigned.
- ethanol [extracellular space] ⇌ ethanol [cytosol]. Ethanol Reversible Transport, no gene assigned.
- ATP [cytosol] + Fe2+ [extracellular space] + H2O [cytosol] → ADP [cytosol] + Fe2+ [cytosol] + H+ [cytosol] + phosphate [cytosol]. iron (II) transport via ABC system, no gene assigned.
- ATP [cytosol] + Fe3+ [extracellular space] + H2O [cytosol] → ADP [cytosol] + Fe3+ [cytosol] + H+ [cytosol] + phosphate [cytosol]. iron (III) transport via ABC system (EC 3.6.3.30), no gene assigned.
- Formate [extracellular space] + H+ [extracellular space] ⇌ Formate [cytosol] + H+ [cytosol]. formate transport in via proton symport, no gene assigned.
- D-Fructose [extracellular space] + Phosphoenolpyruvate [cytosol] → D-Fructose 1-phosphate [cytosol] + pyruvate [cytosol]. D-fructose transport via PEP:Pyr PTS, encoded by (525365.3.peg.648 and 525365.3.peg.650 and 525365.3.peg.695 and 525365.3.peg.696) or (525365.3.peg.695 and 525365.3.peg.696 and 525365.3.peg.898).
- D-Fructose [extracellular space] + H+ [extracellular space] ⇌ D-Fructose [cytosol] + H+ [cytosol]. D-fructose transport in via proton symport reversible, no gene assigned.
- ATP [cytosol] + D-Galactose [extracellular space] + H2O [cytosol] → ADP [cytosol] + D-Galactose [cytosol] + H+ [cytosol] + phosphate [cytosol]. D-galactose transport via ABC system (EC 3.6.3.17), no gene assigned.
- ATP [cytosol] + gamma-butyrobetaine [extracellular space] + H2O [cytosol] → ADP [cytosol] + gamma-butyrobetaine [cytosol] + H+ [cytosol] + phosphate [cytosol]. gbbtn[c] ABC transport, encoded by 525365.3.peg.453 or 525365.3.peg.501.
- ATP [cytosol] + D-glucose [extracellular space] + H2O [cytosol] → ADP [cytosol] + D-glucose [cytosol] + H+ [cytosol] + phosphate [cytosol]. D-glucose transport via ABC system (EC 3.6.3.17), encoded by (525365.3.peg.1461 and 525365.3.peg.1462 and 525365.3.peg.1463 and 525365.3.peg.1464 and 525365.3.peg.1480) or 525365.3.peg.1484.
- ATP [cytosol] + L-glutamine [extracellular space] + H2O [cytosol] → ADP [cytosol] + L-glutamine [cytosol] + H+ [cytosol] + phosphate [cytosol]. L-glutamine transport via ABC system (EC 3.6.3.21), encoded by 525365.3.peg.618 or 525365.3.peg.627.
- L-glutamate(1-) [extracellular space] + H+ [extracellular space] ⇌ L-glutamate(1-) [cytosol] + H+ [cytosol]. L-glutamate transport via proton symport, reversible, no gene assigned.
- ATP [cytosol] + Glycyl-L-asparagine [extracellular space] + H2O [cytosol] → ADP [cytosol] + Glycyl-L-asparagine [cytosol] + H+ [cytosol] + phosphate [cytosol]. Glycyl-L-asparagine transport via ABC system, encoded by (525365.3.peg.110 and 525365.3.peg.111 and 525365.3.peg.113 and 525365.3.peg.114 and 525365.3.peg.115) or 525365.3.peg.1413 or 525365.3.peg.1437 or 525365.3.peg.1605 or (525365.3.peg.1623 and 525365.3.peg.1624 and 525365.3.peg.1627 and 525365.3.peg.1628 and 525365.3.peg.1629) or 525365.3.peg.408 or 525365.3.peg.527 or 525365.3.peg.991.
- ATP [cytosol] + Glycyl-L-aspartate [extracellular space] + H2O [cytosol] → ADP [cytosol] + Glycyl-L-aspartate [cytosol] + H+ [cytosol] + phosphate [cytosol]. Glycyl-L-aspartate transport via ABC system, encoded by (525365.3.peg.110 and 525365.3.peg.111 and 525365.3.peg.113 and 525365.3.peg.114 and 525365.3.peg.115) or 525365.3.peg.1413 or 525365.3.peg.1437 or 525365.3.peg.1605 or (525365.3.peg.1623 and 525365.3.peg.1624 and 525365.3.peg.1627 and 525365.3.peg.1628 and 525365.3.peg.1629) or 525365.3.peg.408 or 525365.3.peg.527 or 525365.3.peg.991.
- ATP [cytosol] + glycine betaine [extracellular space] + H2O [cytosol] → ADP [cytosol] + glycine betaine [cytosol] + H+ [cytosol] + phosphate [cytosol]. Glycine betaine transport via ABC system, encoded by (525365.3.peg.452 and 525365.3.peg.453 and 525365.3.peg.454) or (525365.3.peg.500 and 525365.3.peg.501 and 525365.3.peg.502).
- ATP [cytosol] + Glycerol 3-phosphate [extracellular space] + H2O [cytosol] → ADP [cytosol] + Glycerol 3-phosphate [cytosol] + H+ [cytosol] + phosphate [cytosol]. sn-Glycerol 3-phosphate transport via ABC system (EC 3.6.3.20), encoded by (525365.3.peg.1009 and 525365.3.peg.1011 and 525365.3.peg.1013) or 525365.3.peg.631.
- ATP [cytosol] + Gly-Cys [extracellular space] + H2O [cytosol] → ADP [cytosol] + Gly-Cys [cytosol] + H+ [cytosol] + phosphate [cytosol]. Gly-Cys ABC transporter, encoded by (525365.3.peg.110 and 525365.3.peg.111 and 525365.3.peg.113 and 525365.3.peg.114 and 525365.3.peg.115) or 525365.3.peg.1413 or 525365.3.peg.1437 or 525365.3.peg.1605 or (525365.3.peg.1623 and 525365.3.peg.1624 and 525365.3.peg.1627 and 525365.3.peg.1628 and 525365.3.peg.1629) or 525365.3.peg.408 or 525365.3.peg.527 or 525365.3.peg.991.
- Glycerol [cytosol] ⇌ Glycerol [extracellular space]. Glycerol Transport via Channel, encoded by 525365.3.peg.1565.
- ATP [cytosol] + Glycyl-L-glutamine [extracellular space] + H2O [cytosol] → ADP [cytosol] + Glycyl-L-glutamine [cytosol] + H+ [cytosol] + phosphate [cytosol]. Glycyl-L-glutamine transport via ABC system, encoded by (525365.3.peg.110 and 525365.3.peg.111 and 525365.3.peg.113 and 525365.3.peg.114 and 525365.3.peg.115) or 525365.3.peg.1413 or 525365.3.peg.1437 or 525365.3.peg.1605 or (525365.3.peg.1623 and 525365.3.peg.1624 and 525365.3.peg.1627 and 525365.3.peg.1628 and 525365.3.peg.1629) or 525365.3.peg.408 or 525365.3.peg.527 or 525365.3.peg.991.
- ATP [cytosol] + Glycyl-L-glutamate [extracellular space] + H2O [cytosol] → ADP [cytosol] + Glycyl-L-glutamate [cytosol] + H+ [cytosol] + phosphate [cytosol]. Glycyl-L-glutamate transport via ABC system, encoded by (525365.3.peg.110 and 525365.3.peg.111 and 525365.3.peg.113 and 525365.3.peg.114 and 525365.3.peg.115) or 525365.3.peg.1413 or 525365.3.peg.1437 or 525365.3.peg.1605 or (525365.3.peg.1623 and 525365.3.peg.1624 and 525365.3.peg.1627 and 525365.3.peg.1628 and 525365.3.peg.1629) or 525365.3.peg.408 or 525365.3.peg.527 or 525365.3.peg.991.
- Glycylleucine [extracellular space] + H+ [extracellular space] → Glycylleucine [cytosol] + H+ [cytosol]. Transport of Glycylleucine by the Apical Pept1 Amino Acid Transporters, encoded by (525365.3.peg.110 and 525365.3.peg.111 and 525365.3.peg.113 and 525365.3.peg.114 and 525365.3.peg.115) or 525365.3.peg.1413 or 525365.3.peg.1437 or 525365.3.peg.1605 or (525365.3.peg.1623 and 525365.3.peg.1624 and 525365.3.peg.1627 and 525365.3.peg.1628 and 525365.3.peg.1629) or 525365.3.peg.408 or 525365.3.peg.527 or 525365.3.peg.991.
- ATP [cytosol] + Glycyl-L-methionine [extracellular space] + H2O [cytosol] → ADP [cytosol] + Glycyl-L-methionine [cytosol] + H+ [cytosol] + phosphate [cytosol]. Glycyl-L-methionine transport via ABC system, encoded by (525365.3.peg.110 and 525365.3.peg.111 and 525365.3.peg.113 and 525365.3.peg.114 and 525365.3.peg.115) or 525365.3.peg.1413 or 525365.3.peg.1437 or 525365.3.peg.1605 or (525365.3.peg.1623 and 525365.3.peg.1624 and 525365.3.peg.1627 and 525365.3.peg.1628 and 525365.3.peg.1629) or 525365.3.peg.408 or 525365.3.peg.527 or 525365.3.peg.991.
- ATP [cytosol] + Glycylphenylalanine [extracellular space] + H2O [cytosol] → ADP [cytosol] + Glycylphenylalanine [cytosol] + H+ [cytosol] + phosphate [cytosol]. Glycyl-L-phenylalanine transport via ABC system, encoded by (525365.3.peg.110 and 525365.3.peg.111 and 525365.3.peg.113 and 525365.3.peg.114 and 525365.3.peg.115) or 525365.3.peg.1413 or 525365.3.peg.1437 or 525365.3.peg.1605 or (525365.3.peg.1623 and 525365.3.peg.1624 and 525365.3.peg.1627 and 525365.3.peg.1628 and 525365.3.peg.1629) or 525365.3.peg.408 or 525365.3.peg.527 or 525365.3.peg.991.
- ATP [cytosol] + Glycylproline [extracellular space] + H2O [cytosol] → ADP [cytosol] + Glycylproline [cytosol] + H+ [cytosol] + phosphate [cytosol]. Glycyl-L-proline transport via ABC system, encoded by (525365.3.peg.110 and 525365.3.peg.111 and 525365.3.peg.113 and 525365.3.peg.114 and 525365.3.peg.115) or 525365.3.peg.1413 or 525365.3.peg.1437 or 525365.3.peg.1605 or (525365.3.peg.1623 and 525365.3.peg.1624 and 525365.3.peg.1627 and 525365.3.peg.1628 and 525365.3.peg.1629) or 525365.3.peg.408 or 525365.3.peg.527 or 525365.3.peg.991.
- ATP [cytosol] + Glycyl-L-tyrosine [extracellular space] + H2O [cytosol] → ADP [cytosol] + Glycyl-L-tyrosine [cytosol] + H+ [cytosol] + phosphate [cytosol]. Glycyl-L-tyrosine transport via ABC system, encoded by (525365.3.peg.110 and 525365.3.peg.111 and 525365.3.peg.113 and 525365.3.peg.114 and 525365.3.peg.115) or 525365.3.peg.1413 or 525365.3.peg.1437 or 525365.3.peg.1605 or (525365.3.peg.1623 and 525365.3.peg.1624 and 525365.3.peg.1627 and 525365.3.peg.1628 and 525365.3.peg.1629) or 525365.3.peg.408 or 525365.3.peg.527 or 525365.3.peg.991.
- Glycine [extracellular space] + H+ [extracellular space] ⇌ Glycine [cytosol] + H+ [cytosol]. Glycine Reversible Transport via Proton Symport, encoded by 525365.3.peg.7 or 525365.3.peg.786.
- H2O [extracellular space] ⇌ H2O [cytosol]. H2O Transport via Diffusion, no gene assigned.
- Hexadecanoate (n-C16:0) [extracellular space] ⇌ Hexadecanoate (n-C16:0) [cytosol]. Fatty Acid Transport via Diffusion, no gene assigned.
- ATP [cytosol] + H2O [cytosol] + Hg2+ [cytosol] → ADP [cytosol] + H+ [cytosol] + Hg2+ [extracellular space] + phosphate [cytosol]. Mercury (Hg+2) ABC transporter, encoded by 525365.3.peg.1137.
- H+ [extracellular space] + L-histidine [extracellular space] ⇌ H+ [cytosol] + L-histidine [cytosol]. L-histidine reversible transport via proton symport, no gene assigned.
- Hypoxanthine [extracellular space] ⇌ Hypoxanthine [cytosol]. Hypoxanthine Transport, encoded by 525365.3.peg.1106 and 525365.3.peg.1107 and 525365.3.peg.1110.
- H+ [extracellular space] + L-isoleucine [extracellular space] ⇌ H+ [cytosol] + L-isoleucine [cytosol]. L-isoleucine reversible transport via proton symport, encoded by 525365.3.peg.2043 or 525365.3.peg.513.
- ATP [cytosol] + H2O [cytosol] + Lactose [extracellular space] → ADP [cytosol] + H+ [cytosol] + Lactose [cytosol] + phosphate [cytosol]. lactose transport via ABC system (import), no gene assigned.
- H+ [extracellular space] + L-leucine [extracellular space] ⇌ H+ [cytosol] + L-leucine [cytosol]. L-leucine reversible transport via proton symport, encoded by 525365.3.peg.2043 or 525365.3.peg.513.
- H+ [extracellular space] + L-lysinium(1+) [extracellular space] ⇌ H+ [cytosol] + L-lysinium(1+) [cytosol]. L-lysine reversible transport via proton symport, no gene assigned.
- H+ [extracellular space] + (S)-lactate [extracellular space] ⇌ H+ [cytosol] + (S)-lactate [cytosol]. L-Lactate Reversible Transport via Proton Symport, encoded by 525365.3.peg.904.
- ATP [cytosol] + H2O [cytosol] + Maltohexaose [extracellular space] → ADP [cytosol] + H+ [cytosol] + Maltohexaose [cytosol] + phosphate [cytosol]. maltohexaose transport via ABC system, encoded by 525365.3.peg.822 and 525365.3.peg.823 and 525365.3.peg.824 and 525365.3.peg.825.
- ATP [cytosol] + H2O [cytosol] + maltotriose [extracellular space] → ADP [cytosol] + H+ [cytosol] + maltotriose [cytosol] + phosphate [cytosol]. Maltotriose transport via ABC system (EC 3.6.3), encoded by 525365.3.peg.822 and 525365.3.peg.823 and 525365.3.peg.824 and 525365.3.peg.825.
- ATP [cytosol] + H2O [cytosol] + Maltose [extracellular space] → ADP [cytosol] + H+ [cytosol] + Maltose [cytosol] + phosphate [cytosol]. maltose transport via ABC system (EC 3.6.3.19), encoded by (525365.3.peg.1461 and 525365.3.peg.1462 and 525365.3.peg.1463 and 525365.3.peg.1464 and 525365.3.peg.1480) or 525365.3.peg.1484 or (525365.3.peg.822 and 525365.3.peg.823 and 525365.3.peg.824 and 525365.3.peg.825).
- ATP [cytosol] + H2O [cytosol] + mannotriose (beta-1,4) [extracellular space] → ADP [cytosol] + H+ [cytosol] + mannotriose (beta-1,4) [cytosol] + phosphate [cytosol]. mannotriose transport via ABC transporter, no gene assigned.
- D-Mannose [extracellular space] + Phosphoenolpyruvate [cytosol] → D-Mannose 6-phosphate [cytosol] + pyruvate [cytosol]. D-mannose transport via PEP:Pyr PTS, encoded by (525365.3.peg.1 and 525365.3.peg.2 and 525365.3.peg.3 and 525365.3.peg.695 and 525365.3.peg.696) or 525365.3.peg.603.
- ATP [cytosol] + H2O [cytosol] + Melibiose [extracellular space] → ADP [cytosol] + H+ [cytosol] + Melibiose [cytosol] + phosphate [cytosol]. melibiose transport via ABC system (import), no gene assigned.
- ATP [cytosol] + H2O [cytosol] + L-methionyl-L-alanine [extracellular space] → ADP [cytosol] + H+ [cytosol] + L-methionyl-L-alanine [cytosol] + phosphate [cytosol]. L-methionyl-L-alanine transport via ABC system, encoded by (525365.3.peg.110 and 525365.3.peg.111 and 525365.3.peg.113 and 525365.3.peg.114 and 525365.3.peg.115) or 525365.3.peg.1413 or 525365.3.peg.1437 or 525365.3.peg.1605 or (525365.3.peg.1623 and 525365.3.peg.1624 and 525365.3.peg.1627 and 525365.3.peg.1628 and 525365.3.peg.1629) or 525365.3.peg.408 or 525365.3.peg.527 or 525365.3.peg.991.
- ATP [cytosol] + H2O [cytosol] + D-Methionine [extracellular space] → ADP [cytosol] + H+ [cytosol] + D-Methionine [cytosol] + phosphate [cytosol]. D-methionine transport via ABC system, encoded by 525365.3.peg.211 and 525365.3.peg.213.
- ATP [cytosol] + H2O [cytosol] + L-Methionine Sulfoxide [extracellular space] → ADP [cytosol] + H+ [cytosol] + L-Methionine Sulfoxide [cytosol] + phosphate [cytosol]. L-methionine S-oxide transport via ABC system, encoded by 525365.3.peg.211 and 525365.3.peg.213.
- L-Methionine Sulfoxide + Reduced thioredoxin ⇌ H2O + L-methionine + Oxidized thioredoxin in the cytosol. L-methionine-S-oxide reductase, reversible, encoded by 525365.3.peg.1051 or 525365.3.peg.1258.
- ATP [cytosol] + H2O [cytosol] + L-methionine-R-sulfoxide [extracellular space] → ADP [cytosol] + H+ [cytosol] + L-methionine-R-sulfoxide [cytosol] + phosphate [cytosol]. L-methionine R-oxide transport via ABC system, encoded by 525365.3.peg.211 and 525365.3.peg.213.
- ATP [cytosol] + H2O [cytosol] + L-methionine [extracellular space] → ADP [cytosol] + H+ [cytosol] + L-methionine [cytosol] + phosphate [cytosol]. L-methionine transport via ABC system, encoded by 525365.3.peg.211 and 525365.3.peg.213.
- ATP [cytosol] + H2O [cytosol] + magnesium [extracellular space] → ADP [cytosol] + H+ [cytosol] + magnesium [cytosol] + phosphate [cytosol]. magnesium transport via ABC system (EC 3.6.3.2), no gene assigned.
- H+ [extracellular space] + D-Mannitol [extracellular space] ⇌ H+ [cytosol] + D-Mannitol [cytosol]. mannitol transport in via proton symport, no gene assigned.
- H+ [extracellular space] + Mn2+ [extracellular space] → H+ [cytosol] + Mn2+ [cytosol]. manganese transport in via proton symport, encoded by 525365.3.peg.657.
- H+ [cytosol] + Nicotinate [cytosol] ⇌ H+ [extracellular space] + Nicotinate [extracellular space]. Nicotinic acid transport by proton symport reversible, no gene assigned.
- H+ [extracellular space] + Sodium [cytosol] ⇌ H+ [cytosol] + Sodium [extracellular space]. Sodium Proton Antiporter (H:Na Is 1:1), encoded by 525365.3.peg.1136.
- H+ [cytosol] + Nicotinamide [cytosol] ⇌ H+ [extracellular space] + Nicotinamide [extracellular space]. Nicotinamide transport by proton symport reversible, no gene assigned.
- Ammonium [extracellular space] ⇌ Ammonium [cytosol]. Transport of Ammonium ion, no gene assigned.
- O2 [extracellular space] ⇌ O2 [cytosol]. O2 Transport (Diffusion), no gene assigned.
- octadecanoate (n-C18:0) [extracellular space] ⇌ octadecanoate (n-C18:0) [cytosol]. Fatty Acid Transport via Diffusion, no gene assigned.
- ATP [cytosol] + H2O [cytosol] + Lead [cytosol] → ADP [cytosol] + H+ [cytosol] + Lead [extracellular space] + phosphate [cytosol]. Lead (Pb+2) ABC transporter, encoded by 525365.3.peg.1137.
- H+ [extracellular space] + L-phenylalanine [extracellular space] ⇌ H+ [cytosol] + L-phenylalanine [cytosol]. L-phenylalanine reversible transport via proton symport, no gene assigned.
- ATP [cytosol] + H2O [cytosol] + phosphate [extracellular space] → ADP [cytosol] + H+ [cytosol] + 2 phosphate [cytosol]. phosphate transport via ABC system (EC 3.6.3.27), encoded by 525365.3.peg.1815 and 525365.3.peg.1816 and 525365.3.peg.1817 and 525365.3.peg.1818 and 525365.3.peg.1819.
- Sodium [extracellular space] + (R)-Pantothenate [extracellular space] → Sodium [cytosol] + (R)-Pantothenate [cytosol]. Pantothenate sodium symporter, no gene assigned.
- ATP [cytosol] + H2O [cytosol] + L-proline [extracellular space] → ADP [cytosol] + H+ [cytosol] + phosphate [cytosol] + L-proline [cytosol]. L-proline transport via ABC system, encoded by (525365.3.peg.452 and 525365.3.peg.454) or (525365.3.peg.500 and 525365.3.peg.502).
- ATP [cytosol] + H2O [cytosol] + Putrescine [extracellular space] → ADP [cytosol] + H+ [cytosol] + phosphate [cytosol] + Putrescine [cytosol]. Putrescine-ABC transport (EC 3.6.3.31), encoded by 525365.3.peg.759 and 525365.3.peg.760 and 525365.3.peg.761 and 525365.3.peg.762.
- Pyridoxal [extracellular space] ⇌ Pyridoxal [cytosol]. Transport of Pyridoxal, no gene assigned.
- H+ [extracellular space] + Riboflavin [extracellular space] ⇌ H+ [cytosol] + Riboflavin [cytosol]. riboflavin transport in via proton symport reversible, encoded by 525365.3.peg.273.
- Phosphoenolpyruvate [cytosol] + Salicin [extracellular space] → pyruvate [cytosol] + Salicin 6-phosphate [cytosol]. salicin transport via PEP:Pyr PTS, encoded by (525365.3.peg.383 and 525365.3.peg.695 and 525365.3.peg.696) or (525365.3.peg.695 and 525365.3.peg.696 and 525365.3.peg.771).
- Phosphoenolpyruvate [cytosol] + D-glucitol [extracellular space] → pyruvate [cytosol] + D-Sorbitol 6-phosphate [cytosol]. D sorbitol transport via PEPPyr PTS, encoded by 525365.3.peg.695 and 525365.3.peg.696 and 525365.3.peg.709.
- H+ [extracellular space] + L-serine [extracellular space] ⇌ H+ [cytosol] + L-serine [cytosol]. L-serine reversible transport via proton symport, encoded by 525365.3.peg.7 or 525365.3.peg.786.
- H+ [extracellular space] + sulfate [extracellular space] ⇌ H+ [cytosol] + sulfate [cytosol]. sulfate transport in via proton symport, no gene assigned.
- ATP [cytosol] + H2O [cytosol] + Spermidine [extracellular space] → ADP [cytosol] + H+ [cytosol] + phosphate [cytosol] + Spermidine [cytosol]. spermidine transport via ABC system (EC 3.6.3.31), encoded by 525365.3.peg.759 and 525365.3.peg.760 and 525365.3.peg.761 and 525365.3.peg.762.
- ATP [cytosol] + H2O [cytosol] + Stachyose [extracellular space] → ADP [cytosol] + H+ [cytosol] + phosphate [cytosol] + Stachyose [cytosol]. stachyose transport via ABC system (import), no gene assigned.
- H+ [extracellular space] + Succinate [extracellular space] ⇌ H+ [cytosol] + Succinate [cytosol]. succinate transport via proton symport, no gene assigned.
- Phosphoenolpyruvate [cytosol] + Sucrose [extracellular space] → pyruvate [cytosol] + Sucrose 6-phosphate [cytosol]. sucrose transport via PEP:Pyr PTS, encoded by 525365.3.peg.1859 and 525365.3.peg.695 and 525365.3.peg.696.
- ATP [cytosol] + H2O [cytosol] + Thiamin [extracellular space] → ADP [cytosol] + H+ [cytosol] + phosphate [cytosol] + Thiamin [cytosol]. thiamine transport via ABC system, encoded by 525365.3.peg.2013 and 525365.3.peg.2014.
- H+ [extracellular space] + L-threonine [extracellular space] ⇌ H+ [cytosol] + L-threonine [cytosol]. L-threonine reversible transport via proton symport, no gene assigned.
- Phosphoenolpyruvate [cytosol] + Trehalose [extracellular space] → pyruvate [cytosol] + alpha,alpha-Trehalose 6-phosphate [cytosol]. trehalose transport via PEP:Pyr PTS (EC 2.7.1.69), encoded by 525365.3.peg.322 and 525365.3.peg.695 and 525365.3.peg.696.
- H+ [extracellular space] + L-tryptophan [extracellular space] ⇌ H+ [cytosol] + L-tryptophan [cytosol]. L-tryptophan reversible transport via proton symport, no gene assigned.
- tetradecanoate (n-C14:0) [extracellular space] ⇌ tetradecanoate (n-C14:0) [cytosol]. Tetradecanoate (Transport), no gene assigned.
- H+ [extracellular space] + L-tyrosine [extracellular space] ⇌ H+ [cytosol] + L-tyrosine [cytosol]. L-tyrosine reversible transport via proton symport, no gene assigned.
- H+ [extracellular space] + uracil [extracellular space] → H+ [cytosol] + uracil [cytosol]. uracil transport in via proton symport, encoded by 525365.3.peg.609.
- Urea [extracellular space] ⇌ Urea [cytosol]. Urea Transport via Facilitate Diffusion, no gene assigned.
- H+ [extracellular space] + L-valine [extracellular space] ⇌ H+ [cytosol] + L-valine [cytosol]. L-valine reversible transport via proton symport, encoded by 525365.3.peg.2043 or 525365.3.peg.513.
- H+ [extracellular space] + Xanthine [extracellular space] ⇌ H+ [cytosol] + Xanthine [cytosol]. xanthine transport in via proton symport, encoded by 525365.3.peg.1692.
- Chloride [extracellular space] ⇌ Chloride [cytosol]. Major Facilitator(MFS) TCDB:2.A.1.14.6, no gene assigned.
- ATP [cytosol] + Cu2+ [extracellular space] + H2O [cytosol] → ADP [cytosol] + Cu2+ [cytosol] + H+ [cytosol] + phosphate [cytosol]. Copper transport via ABC system (EC 3.6.3.4), encoded by 525365.3.peg.1137.
- ATP [cytosol] + Cu2+ [cytosol] + H2O [cytosol] → ADP [cytosol] + Cu2+ [extracellular space] + H+ [cytosol] + phosphate [cytosol]. Copper export via ATPase (EC 3.6.3, 3.6.3.4), encoded by 525365.3.peg.1137.

Genes: 525365.3.peg.666, 525365.3.peg.695, 525365.3.peg.696, 525365.3.peg.110, 525365.3.peg.111, 525365.3.peg.113, 525365.3.peg.114, 525365.3.peg.115, 525365.3.peg.1413, 525365.3.peg.1437, 525365.3.peg.1605, 525365.3.peg.1623, 525365.3.peg.1624, 525365.3.peg.1627, 525365.3.peg.1628, 525365.3.peg.1629, 525365.3.peg.408, 525365.3.peg.527, 525365.3.peg.991, 525365.3.peg.383, 525365.3.peg.771, 525365.3.peg.1461, 525365.3.peg.1462, 525365.3.peg.1463, 525365.3.peg.1464, 525365.3.peg.1480, 525365.3.peg.1484, 525365.3.peg.453, 525365.3.peg.501, 525365.3.peg.1137, 525365.3.peg.1792, 525365.3.peg.1575, 525365.3.peg.1679, 525365.3.peg.1680, 525365.3.peg.1721, 525365.3.peg.190, 525365.3.peg.191, 525365.3.peg.193, 525365.3.peg.198, 525365.3.peg.370, 525365.3.peg.386, 525365.3.peg.7, 525365.3.peg.786, 525365.3.peg.648, 525365.3.peg.650, 525365.3.peg.898, 525365.3.peg.618, 525365.3.peg.627, 525365.3.peg.452, 525365.3.peg.454, 525365.3.peg.500, 525365.3.peg.502, 525365.3.peg.1009, 525365.3.peg.1011, 525365.3.peg.1013, 525365.3.peg.631, 525365.3.peg.1565, 525365.3.peg.1106, 525365.3.peg.1107, 525365.3.peg.1110, 525365.3.peg.2043, 525365.3.peg.513, 525365.3.peg.1903, 525365.3.peg.303, 525365.3.peg.304, 525365.3.peg.904, 525365.3.peg.822, 525365.3.peg.823, 525365.3.peg.824, 525365.3.peg.825, 525365.3.peg.1, 525365.3.peg.2, 525365.3.peg.3, 525365.3.peg.603, 525365.3.peg.211, 525365.3.peg.213, 525365.3.peg.1051, 525365.3.peg.1258, 525365.3.peg.657, 525365.3.peg.1136, 525365.3.peg.1815, 525365.3.peg.1816, 525365.3.peg.1817, 525365.3.peg.1818, 525365.3.peg.1819, 525365.3.peg.759, 525365.3.peg.760, 525365.3.peg.761, 525365.3.peg.762, 525365.3.peg.273, 525365.3.peg.709, 525365.3.peg.1859, 525365.3.peg.2013, 525365.3.peg.2014, 525365.3.peg.322, 525365.3.peg.609, 525365.3.peg.1692, 525365.3.peg.1186, 525365.3.peg.900, 525365.3.peg.901, 525365.3.peg.902